Squalene and cholesterol synthesis in Streptococcus equinus ATCC 9812
Subsystem of AGORA2 Streptococcus equinus ATCC 9812, a genome-scale metabolic model of Streptococcus equinus ATCC 9812, version 2.01. It holds 5 reactions and 5 genes.

1. Hydroxymethylglutaryl CoA synthase, EC 2.3.3.10
   CoA + H+ + Hydroxymethylglutaryl-CoA <=> Acetoacetyl-CoA + Acetyl-CoA + H2O  (cytosol)
   Genes: 525379.3.peg.221

2. Mevalonate Kinase (ATP) Cytosol
   ATP + (R)-mevalonate => (R)-5-phosphonatomevalonate(3-) + ADP + H+  (cytosol)
   Genes: 525379.3.peg.228

3. Phosphomevalonate Kinase, Cytosol
   (R)-5-phosphonatomevalonate(3-) + ATP => (R)-5-Diphosphomevalonate + ADP  (cytosol)
   Genes: 525379.3.peg.226

4. Diphosphomevalonate Decarboxylase, Cytosol
   (R)-5-Diphosphomevalonate + ATP => ADP + CO2 + Isopentenyl diphosphate + phosphate  (cytosol)
   Genes: 525379.3.peg.227

5. Isopentenyl-Diphosphate D-Isomerase, EC 5.3.3.2
   Isopentenyl diphosphate <=> Dimethylallyl diphosphate  (cytosol)
   Genes: 525379.3.peg.225